EMBL GEMs Rubrobacter radiotolerans RSPS 4: Glycerophospholipid metabolism
Organism: Rubrobacter radiotolerans RSPS 4
114 reactions and 20 genes.
The model file names no subsystems; reactions are grouped by the subsystem or pathway that their identifiers have in BiGG, VMH, KEGG or MetaCyc, so a group may be only a fragment of its pathway.

1. Acyl-(acyl carrier protein):phosphate acyltransferase (C12:0)
   Dodecanoyl-ACP (n-C12:0ACP) + H+ + Phosphate -> Acyl carrier protein + Dodecanoly-phosphate (n-C12:0)  (cytosol)
   Genes: WP_038681612.1

2. Acyl-phosphate:glycerol-3-phosphate acyltransferase (C12:0)
   Dodecanoly-phosphate (n-C12:0) + Glycerol 3-phosphate -> 1-dodecanoyl-sn-glycerol 3-phosphate + H+ + Phosphate  (cytosol)
   Genes: WP_084264093.1

3. 1-tetradecanoyl-sn-glycerol 3-phosphate O-acyltransferase (n-C12:0), EC 2.3.1.51
   1-dodecanoyl-sn-glycerol 3-phosphate + Dodecanoyl-ACP (n-C12:0ACP) -> Acyl carrier protein + 1,2-didodecanoyl-sn-glycerol 3-phosphate  (cytosol)

4. CDP-diacylglycerol synthetase (n-C12:0), EC 2.7.7.41
   CTP + H+ + 1,2-didodecanoyl-sn-glycerol 3-phosphate -> CDP-1,2-didodecanoylglycerol + Diphosphate  (cytosol)
   Genes: WP_051589502.1 or WP_051589504.1

5. Phosphatidylglycerol synthase (n-C12:0), EC 2.7.8.5
   CDP-1,2-didodecanoylglycerol + Glycerol 3-phosphate -> CMP + H+ + Phosphatidylglycerophosphate (didodecanoyl, n-C12:0)  (cytosol)
   Genes: WP_084263756.1

6. Acylphosphatase (C12:0)
   Dodecanoly-phosphate (n-C12:0) + H2O -> Dodecanoate (n-C12:0) + 2 H+ + Phosphate  (cytosol)
   Genes: WP_038680709.1

7. 2-acyl-glycerophospho-ethanolamine acyltransferase (n-C12:0)
   2-Acyl-sn-glycero-3-phosphoethanolamine (n-C12:0) + ATP + Dodecanoate (n-C12:0) -> AMP + Phosphatidylethanolamine (didodecanoyl, n-C12:0) + Diphosphate  (cytosol)
   Genes: WP_084263723.1 or WP_084264133.1

8. 2-acyl-glycerophospho-glycerol acyltransferase (n-C12:0)
   2-Acyl-sn-glycero-3-phosphoglycerol (n-C12:0) + ATP + Dodecanoate (n-C12:0) -> AMP + Phosphatidylglycerol (didodecanoyl, n-C12:0) + Diphosphate  (cytosol)
   Genes: WP_084263723.1 or WP_084264133.1

9. Acyl-(acyl carrier protein):phosphate acyltransferase (C14:0)
   H+ + Myristoyl-ACP (n-C14:0ACP) + Phosphate -> Acyl carrier protein + Tetradecanoyl-phosphate (n-C14:0)  (cytosol)
   Genes: WP_038681612.1

10. Acyl-phosphate:glycerol-3-phosphate acyltransferase (C14:0)
   Glycerol 3-phosphate + Tetradecanoyl-phosphate (n-C14:0) -> 1-tetradecanoyl-sn-glycerol 3-phosphate + H+ + Phosphate  (cytosol)
   Genes: WP_084264093.1

11. 1-tetradecanoyl-sn-glycerol 3-phosphate O-acyltransferase (n-C14:0), EC 2.3.1.51
   1-tetradecanoyl-sn-glycerol 3-phosphate + Myristoyl-ACP (n-C14:0ACP) -> Acyl carrier protein + 1,2-ditetradecanoyl-sn-glycerol 3-phosphate  (cytosol)

12. CDP-diacylglycerol synthetase (n-C14:0), EC 2.7.7.41
   CTP + H+ + 1,2-ditetradecanoyl-sn-glycerol 3-phosphate -> CDP-1,2-ditetradecanoylglycerol + Diphosphate  (cytosol)
   Genes: WP_051589502.1 or WP_051589504.1

13. Phosphatidylglycerol synthase (n-C14:0)
   CDP-1,2-ditetradecanoylglycerol + Glycerol 3-phosphate -> CMP + H+ + Phosphatidylglycerophosphate (ditetradecanoyl, n-C14:0)  (cytosol)
   Genes: WP_084263756.1

14. Acylphosphatase (C14:0)
   H2O + Tetradecanoyl-phosphate (n-C14:0) -> 2 H+ + Phosphate + Tetradecanoate (n-C14:0)  (cytosol)
   Genes: WP_038680709.1

15. 2-acyl-glycerophospho-ethanolamine acyltransferase (n-C14:0)
   2-Acyl-sn-glycero-3-phosphoethanolamine (n-C14:0) + ATP + Tetradecanoate (n-C14:0) -> AMP + Phosphatidylethanolamine (ditetradecanoyl, n-C14:0) + Diphosphate  (cytosol)
   Genes: WP_084263723.1 or WP_084264133.1

16. 2-acyl-glycerophospho-glycerol acyltransferase (n-C14:0)
   2-Acyl-sn-glycero-3-phosphoglycerol (n-C14:0) + ATP + Tetradecanoate (n-C14:0) -> AMP + Phosphatidylglycerol (ditetradecanoyl, n-C14:0) + Diphosphate  (cytosol)
   Genes: WP_084263723.1 or WP_084264133.1

17. Acyl-(acyl carrier protein):phosphate acyltransferase (C14:1)
   H+ + Phosphate + Cis-tetradec-7-enoyl-[acyl-carrier protein] (n-C14:1) -> Acyl carrier protein + Tetradecanoyl-phosphate (n-C14:1)  (cytosol)
   Genes: WP_038681612.1

18. Acylphosphatase (C14:1)
   H2O + Tetradecanoyl-phosphate (n-C14:1) -> 2 H+ + Phosphate + Tetradecenoate (n-C14:1)  (cytosol)
   Genes: WP_038680709.1

19. 2-acyl-glycerophospho-ethanolamine acyltransferase (n-C14:1)
   2-Acyl-sn-glycero-3-phosphoethanolamine (n-C14:1) + ATP + Tetradecenoate (n-C14:1) -> AMP + Phosphatidylethanolamine (ditetradec-7-enoyl, n-C14:1) + Diphosphate  (cytosol)
   Genes: WP_084263723.1 or WP_084264133.1

20. 2-acyl-glycerophospho-glycerol acyltransferase (n-C14:1)
   2-Acyl-sn-glycero-3-phosphoglycerol (n-C14:1) + ATP + Tetradecenoate (n-C14:1) -> AMP + Phosphatidylglycerol (ditetradec-7-enoyl, n-C14:1) + Diphosphate  (cytosol)
   Genes: WP_084263723.1 or WP_084264133.1

21. Acyl-(acyl carrier protein):phosphate acyltransferase (C16:0)
   H+ + Palmitoyl-ACP (n-C16:0ACP) + Phosphate -> Acyl carrier protein + Hexadecanoyl-phosphate (n-C16:0)  (cytosol)
   Genes: WP_038681612.1

22. Acyl-phosphate:glycerol-3-phosphate acyltransferase (C16:0)
   Glycerol 3-phosphate + Hexadecanoyl-phosphate (n-C16:0) -> 1-hexadecanoyl-sn-glycerol 3-phosphate + H+ + Phosphate  (cytosol)
   Genes: WP_084264093.1

23. 1-hexadecanoyl-sn-glycerol 3-phosphate O-acyltransferase (n-C16:0), EC 2.3.1.51
   1-hexadecanoyl-sn-glycerol 3-phosphate + Palmitoyl-ACP (n-C16:0ACP) -> Acyl carrier protein + 1,2-dihexadecanoyl-sn-glycerol 3-phosphate  (cytosol)
   Genes: WP_051589515.1

24. CDP-diacylglycerol synthetase (n-C16:0), EC 2.7.7.41
   CTP + H+ + 1,2-dihexadecanoyl-sn-glycerol 3-phosphate -> CDP-1,2-dihexadecanoylglycerol + Diphosphate  (cytosol)
   Genes: WP_051589502.1 or WP_051589504.1

25. CDPPT160
   CDP-1,2-dihexadecanoylglycerol + Myo-Inositol -> CMP + H+ + Phosphatidyl 1D myo inositol  (cytosol)
   Genes: WP_084263601.1

26. Phosphatidylglycerol synthase (n-C16:0), EC 2.7.8.5
   CDP-1,2-dihexadecanoylglycerol + Glycerol 3-phosphate -> CMP + H+ + Phosphatidylglycerophosphate (dihexadecanoyl, n-C16:0)  (cytosol)
   Genes: WP_084263756.1

27. Phosphatidylserine syntase (n-C16:0), EC 2.7.8.8
   CDP-1,2-dihexadecanoylglycerol + L-Serine -> CMP + H+ + Phosphatidylserine (dihexadecanoyl, n-C16:0)  (cytosol)
   Genes: WP_051589163.1

28. Phosphatidylserine decarboxylase (n-C16:0), EC 4.1.1.65
   H+ + Phosphatidylserine (dihexadecanoyl, n-C16:0) -> CO2 + Phosphatidylethanolamine (dihexadecanoyl, n-C16:0)  (cytosol)

29. Phosphatidate phosphatase (n-C16:0), EC 3.1.3.4
   H2O + 1,2-dihexadecanoyl-sn-glycerol 3-phosphate -> 1,2-Diacyl-sn-glycerol (dihexadecanoyl, n-C16:0) + Phosphate  (cytosol)
   Genes: WP_051590027.1

30. Diacylglycerol kinase (n-C16:0), EC 2.7.1.107
   1,2-Diacyl-sn-glycerol (dihexadecanoyl, n-C16:0) + ATP -> ADP + H+ + 1,2-dihexadecanoyl-sn-glycerol 3-phosphate  (cytosol)
   Genes: WP_051589306.1 or WP_084264082.1

31. Acylphosphatase (C16:0)
   H2O + Hexadecanoyl-phosphate (n-C16:0) -> 2 H+ + Hexadecanoate (n-C16:0) + Phosphate  (cytosol)
   Genes: WP_038680709.1

32. 2-acyl-glycerophospho-ethanolamine acyltransferase (n-C16:0), EC 2.3.1.40
   2-Acyl-sn-glycero-3-phosphoethanolamine (n-C16:0) + ATP + Hexadecanoate (n-C16:0) -> AMP + Phosphatidylethanolamine (dihexadecanoyl, n-C16:0) + Diphosphate  (cytosol)
   Genes: WP_084263723.1 or WP_084264133.1

33. 2-acyl-glycerophospho-glycerol acyltransferase (n-C16:0)
   2-Acyl-sn-glycero-3-phosphoglycerol (n-C16:0) + ATP + Hexadecanoate (n-C16:0) -> AMP + Phosphatidylglycerol (dihexadecanoyl, n-C16:0) + Diphosphate  (cytosol)
   Genes: WP_084263723.1 or WP_084264133.1

34. Acyl-(acyl carrier protein):phosphate acyltransferase (C16:1)
   H+ + Cis-hexadec-9-enoyl-[acyl-carrier protein] (n-C16:1) + Phosphate -> Acyl carrier protein + Hexadecanoyl-phosphate (n-C16:1)  (cytosol)
   Genes: WP_038681612.1

35. Acyl-phosphate:glycerol-3-phosphate acyltransferase (C16:1)
   Glycerol 3-phosphate + Hexadecanoyl-phosphate (n-C16:1) -> 1-hexadec-9-enoyl-sn-glycerol 3-phosphate + H+ + Phosphate  (cytosol)
   Genes: WP_084264093.1

36. 1-hexadec-7-enoyl-sn-glycerol 3-phosphate O-acyltransferase (n-C16:1), EC 2.3.1.51
   1-hexadec-9-enoyl-sn-glycerol 3-phosphate + Cis-hexadec-9-enoyl-[acyl-carrier protein] (n-C16:1) -> Acyl carrier protein + 1,2-dihexadec-9-enoyl-sn-glycerol 3-phosphate  (cytosol)
   Genes: WP_051589515.1

37. CDP-diacylglycerol synthetase (n-C16:1), EC 2.7.7.41
   CTP + H+ + 1,2-dihexadec-9-enoyl-sn-glycerol 3-phosphate -> CDP-1,2-dihexadec-9-enoylglycerol + Diphosphate  (cytosol)
   Genes: WP_051589502.1 or WP_051589504.1

38. Phosphatidylglycerol synthase (n-C16:1), EC 2.7.8.5
   CDP-1,2-dihexadec-9-enoylglycerol + Glycerol 3-phosphate -> CMP + H+ + Phosphatidylglycerophosphate (dihexadec-9-enoyl, n-C16:1)  (cytosol)
   Genes: WP_084263756.1

39. Acylphosphatase (C16:1)
   H2O + Hexadecanoyl-phosphate (n-C16:1) -> 2 H+ + Hexadecenoate (n-C16:1) + Phosphate  (cytosol)
   Genes: WP_038680709.1

40. 2-acyl-glycerophospho-ethanolamine acyltransferase (n-C16:1)
   2-Acyl-sn-glycero-3-phosphoethanolamine (n-C16:1) + ATP + Hexadecenoate (n-C16:1) -> AMP + Phosphatidylethanolamine (dihexadec-9enoyl, n-C16:1) + Diphosphate  (cytosol)
   Genes: WP_084263723.1 or WP_084264133.1

41. 2-acyl-glycerophospho-glycerol acyltransferase (n-C16:1)
   2-Acyl-sn-glycero-3-phosphoglycerol (n-C16:1) + ATP + Hexadecenoate (n-C16:1) -> AMP + Phosphatidylglycerol (dihexadec-9-enoyl, n-C16:1) + Diphosphate  (cytosol)
   Genes: WP_084263723.1 or WP_084264133.1

42. Acyl-(acyl carrier protein):phosphate acyltransferase (C18:0)
   H+ + Octadecanoyl-ACP (n-C18:0ACP) + Phosphate -> Acyl carrier protein + Octadecanoyl-phosphate (n-C18:0)  (cytosol)
   Genes: WP_038681612.1

43. Acyl-phosphate:glycerol-3-phosphate acyltransferase (C18:0)
   Glycerol 3-phosphate + Octadecanoyl-phosphate (n-C18:0) -> 1-octadecanoyl-sn-glycerol 3-phosphate + H+ + Phosphate  (cytosol)
   Genes: WP_084264093.1

44. 1-octadecanoyl-sn-glycerol 3-phosphate O-acyltransferase (n-C18:0), EC 2.3.1.51
   1-octadecanoyl-sn-glycerol 3-phosphate + Octadecanoyl-ACP (n-C18:0ACP) -> Acyl carrier protein + 1,2-dioctadecanoyl-sn-glycerol 3-phosphate  (cytosol)
   Genes: WP_051589515.1

45. CDP-diacylglycerol synthetase (n-C18:0), EC 2.7.7.41
   CTP + H+ + 1,2-dioctadecanoyl-sn-glycerol 3-phosphate -> CDP-1,2-dioctadecanoylglycerol + Diphosphate  (cytosol)
   Genes: WP_051589502.1 or WP_051589504.1

46. Phosphatidylglycerol synthase (n-C18:0), EC 2.7.8.5
   CDP-1,2-dioctadecanoylglycerol + Glycerol 3-phosphate -> CMP + H+ + Phosphatidylglycerophosphate (dioctadecanoyl, n-C18:0)  (cytosol)
   Genes: WP_084263756.1

47. Phosphatidylserine syntase (n-C18:0), EC 2.7.8.8
   CDP-1,2-dioctadecanoylglycerol + L-Serine -> CMP + H+ + Phosphatidylserine (dioctadecanoyl, n-C18:0)  (cytosol)
   Genes: WP_051589163.1

48. Phosphatidylserine decarboxylase (n-C18:0), EC 4.1.1.65
   H+ + Phosphatidylserine (dioctadecanoyl, n-C18:0) -> CO2 + Phosphatidylethanolamine (dioctadecanoyl, n-C18:0)  (cytosol)

49. Acylphosphatase (C18:0)
   H2O + Octadecanoyl-phosphate (n-C18:0) -> 2 H+ + Octadecanoate (n-C18:0) + Phosphate  (cytosol)
   Genes: WP_038680709.1

50. 2-acyl-glycerophospho-ethanolamine acyltransferase (n-C18:0), EC 2.3.1.40
   2-Acyl-sn-glycero-3-phosphoethanolamine (n-C18:0) + ATP + Octadecanoate (n-C18:0) -> AMP + Phosphatidylethanolamine (dioctadecanoyl, n-C18:0) + Diphosphate  (cytosol)
   Genes: WP_084263723.1 or WP_084264133.1

51. 2-acyl-glycerophospho-glycerol acyltransferase (n-C18:0)
   2-Acyl-sn-glycero-3-phosphoglycerol (n-C18:0) + ATP + Octadecanoate (n-C18:0) -> AMP + Phosphatidylglycerol (dioctadecanoyl, n-C18:0) + Diphosphate  (cytosol)
   Genes: WP_084263723.1 or WP_084264133.1

52. Acyl-(acyl carrier protein):phosphate acyltransferase (C18:1)
   H+ + Cis-octadec-11-enoyl-[acyl-carrier protein] (n-C18:1) + Phosphate -> Acyl carrier protein + Octadecanoyl-phosphate (n-C18:1)  (cytosol)
   Genes: WP_038681612.1

53. Acyl-phosphate:glycerol-3-phosphate acyltransferase (C18:1)
   Glycerol 3-phosphate + Octadecanoyl-phosphate (n-C18:1) -> 1-octadec-11-enoyl-sn-glycerol 3-phosphate + H+ + Phosphate  (cytosol)
   Genes: WP_084264093.1

54. 1-octadec-7-enoyl-sn-glycerol 3-phosphate O-acyltransferase (n-C18:1), EC 2.3.1.51
   1-octadec-11-enoyl-sn-glycerol 3-phosphate + Cis-octadec-11-enoyl-[acyl-carrier protein] (n-C18:1) -> Acyl carrier protein + 1,2-dioctadec-11-enoyl-sn-glycerol 3-phosphate  (cytosol)
   Genes: WP_051589515.1

55. CDP-diacylglycerol synthetase (n-C18:1), EC 2.7.7.41
   CTP + H+ + 1,2-dioctadec-11-enoyl-sn-glycerol 3-phosphate -> CDP-1,2-dioctadec-11-enoylglycerol + Diphosphate  (cytosol)
   Genes: WP_051589502.1 or WP_051589504.1

56. Phosphatidylglycerol synthase (n-C18:1), EC 2.7.8.5
   CDP-1,2-dioctadec-11-enoylglycerol + Glycerol 3-phosphate -> CMP + H+ + Phosphatidylglycerophosphate (dioctadec-11-enoyl, n-C18:1)  (cytosol)
   Genes: WP_084263756.1

57. Acylphosphatase (C18:1)
   H2O + Octadecanoyl-phosphate (n-C18:1) -> 2 H+ + Octadecenoate (n-C18:1) + Phosphate  (cytosol)
   Genes: WP_038680709.1

58. 2-acyl-glycerophospho-ethanolamine acyltransferase (n-C18:1)
   2-Acyl-sn-glycero-3-phosphoethanolamine (n-C18:1) + ATP + Octadecenoate (n-C18:1) -> AMP + Phosphatidylethanolamine (dioctadec-11-enoyl, n-C18:1) + Diphosphate  (cytosol)
   Genes: WP_084263723.1 or WP_084264133.1

59. 2-acyl-glycerophospho-glycerol acyltransferase (n-C18:1)
   2-Acyl-sn-glycero-3-phosphoglycerol (n-C18:1) + ATP + Octadecenoate (n-C18:1) -> AMP + Phosphatidylglycerol (dioctadec-11-enoyl, n-C18:1) + Diphosphate  (cytosol)
   Genes: WP_084263723.1 or WP_084264133.1

60. Aldose reductase (acetol)
   Acetol + H+ + NADH -> (R)-Propane-1,2-diol + NAD+  (cytosol)
   Genes: WP_051589952.1

61. Diacylglycerol kinase (n-C12:0)
   1,2-Diacyl-sn-glycerol (didodecanoyl, n-C12:0) + ATP -> ADP + H+ + 1,2-didodecanoyl-sn-glycerol 3-phosphate  (cytosol)
   Genes: WP_051589306.1 or WP_084264082.1

62. Diacylglycerol kinase (n-C14:0)
   1,2-Diacyl-sn-glycerol (ditetradecanoyl, n-C14:0) + ATP -> ADP + H+ + 1,2-ditetradecanoyl-sn-glycerol 3-phosphate  (cytosol)
   Genes: WP_051589306.1 or WP_084264082.1

63. Diacylglycerol kinase (n-C14:1)
   1,2-Diacyl-sn-glycerol (ditetradec-7-enoyl, n-C14:1) + ATP -> ADP + H+ + 1,2-ditetradec-7-enoyl-sn-glycerol 3-phosphate  (cytosol)
   Genes: WP_051589306.1 or WP_084264082.1

64. CDP-diacylglycerol synthetase (n-C14:1), EC 2.7.7.41
   CTP + H+ + 1,2-ditetradec-7-enoyl-sn-glycerol 3-phosphate -> CDP-1,2-ditetradec-7-enoylglycerol + Diphosphate  (cytosol)
   Genes: WP_051589502.1

65. Phosphatidylglycerol synthase (n-C14:1)
   CDP-1,2-ditetradec-7-enoylglycerol + Glycerol 3-phosphate -> CMP + H+ + Phosphatidylglycerophosphate (ditetradec-7-enoyl, n-C14:1)  (cytosol)

66. Diacylglycerol kinase (n-C16:1)
   1,2-Diacyl-sn-glycerol (dihexadec-9-enoyl, n-C16:1) + ATP -> ADP + H+ + 1,2-dihexadec-9-enoyl-sn-glycerol 3-phosphate  (cytosol)
   Genes: WP_051589306.1 or WP_084264082.1

67. Diacylglycerol kinase (n-C18:0)
   1,2-Diacyl-sn-glycerol (dioctadecanoyl, n-C18:0) + ATP -> ADP + H+ + 1,2-dioctadecanoyl-sn-glycerol 3-phosphate  (cytosol)
   Genes: WP_051589306.1 or WP_084264082.1

68. Diacylglycerol kinase (n-C18:1)
   1,2-Diacyl-sn-glycerol (dioctadec-11-enoyl, n-C18:1) + ATP -> ADP + H+ + 1,2-dioctadec-11-enoyl-sn-glycerol 3-phosphate  (cytosol)
   Genes: WP_051589306.1 or WP_084264082.1

69. Lysophospholipase L2 (2-acylglycerophosphoethanolamine, n-C16:0), EC 3.1.1.5
   2-Acyl-sn-glycero-3-phosphoethanolamine (n-C16:0) + H2O -> Sn-Glycero-3-phosphoethanolamine + H+ + Hexadecanoate (n-C16:0)  (cytosol)
   Genes: WP_051590084.1

70. Glycerophosphodiester phosphodiesterase (Glycerophosphoethanolamine), EC 3.1.4.46
   Sn-Glycero-3-phosphoethanolamine + H2O -> Ethanolamine + Glycerol 3-phosphate + H+  (cytosol)
   Genes: WP_051589632.1 or WP_084263912.1

71. Glycerol-3-phosphate acyltransferase (C12:0), EC 2.3.1.15
   Dodecanoyl-ACP (n-C12:0ACP) + Glycerol 3-phosphate -> 1-dodecanoyl-sn-glycerol 3-phosphate + Acyl carrier protein  (cytosol)
   Genes: WP_038681612.1

72. Glycerol-3-phosphate acyltransferase (C14:0), EC 2.3.1.15
   Glycerol 3-phosphate + Myristoyl-ACP (n-C14:0ACP) -> 1-tetradecanoyl-sn-glycerol 3-phosphate + Acyl carrier protein  (cytosol)
   Genes: WP_038681612.1

73. Glycerol-3-phosphate acyltransferase (C16:0), EC 2.3.1.15
   Glycerol 3-phosphate + Palmitoyl-ACP (n-C16:0ACP) -> 1-hexadecanoyl-sn-glycerol 3-phosphate + Acyl carrier protein  (cytosol)
   Genes: WP_038681612.1

74. Glycerol-3-phosphate acyltransferase (C16:1), EC 2.3.1.15
   Glycerol 3-phosphate + Cis-hexadec-9-enoyl-[acyl-carrier protein] (n-C16:1) -> 1-hexadec-9-enoyl-sn-glycerol 3-phosphate + Acyl carrier protein  (cytosol)
   Genes: WP_038681612.1

75. Glycerol-3-phosphate acyltransferase (C18:0), EC 2.3.1.15
   Glycerol 3-phosphate + Octadecanoyl-ACP (n-C18:0ACP) -> 1-octadecanoyl-sn-glycerol 3-phosphate + Acyl carrier protein  (cytosol)
   Genes: WP_038681612.1

76. Glycerol-3-phosphate acyltransferase (C18:1), EC 2.3.1.15
   Glycerol 3-phosphate + Cis-octadec-11-enoyl-[acyl-carrier protein] (n-C18:1) -> 1-octadec-11-enoyl-sn-glycerol 3-phosphate + Acyl carrier protein  (cytosol)
   Genes: WP_038681612.1

77. Glycerol-3-phosphate dehydrogenase (NAD), EC 1.1.1.94
   Glycerol 3-phosphate + NAD+ <-> Dihydroxyacetone phosphate + H+ + NADH  (cytosol)
   Genes: WP_084264173.1

78. Lysophospholipase L2 (2-acylglycerophosphoethanolamine, n-C18:0), EC 3.1.1.5
   2-Acyl-sn-glycero-3-phosphoethanolamine (n-C18:0) + H2O -> Sn-Glycero-3-phosphoethanolamine + H+ + Octadecanoate (n-C18:0)  (cytosol)
   Genes: WP_051590084.1

79. Lysophospholipase L2 (2-acylglycerophosphoglycerol, n-C12:0)
   2-Acyl-sn-glycero-3-phosphoglycerol (n-C12:0) + H2O -> Dodecanoate (n-C12:0) + Glycerophosphoglycerol + H+  (cytosol)

80. Glycerophosphodiester phosphodiesterase (Glycerophosphoglycerol), EC 3.1.4.46
   Glycerophosphoglycerol + H2O -> Glycerol + Glycerol 3-phosphate + H+  (cytosol)
   Genes: WP_084263912.1

81. Lysophospholipase L2 (2-acylglycerophosphoglycerol, n-C14:0)
   2-Acyl-sn-glycero-3-phosphoglycerol (n-C14:0) + H2O -> Glycerophosphoglycerol + H+ + Tetradecanoate (n-C14:0)  (cytosol)

82. Lysophospholipase L2 (2-acylglycerophosphoglycerol, n-C16:0)
   2-Acyl-sn-glycero-3-phosphoglycerol (n-C16:0) + H2O -> Glycerophosphoglycerol + H+ + Hexadecanoate (n-C16:0)  (cytosol)

83. Lysophospholipase L2 (2-acylglycerophosphoglycerol, n-C16:1)
   2-Acyl-sn-glycero-3-phosphoglycerol (n-C16:1) + H2O -> Glycerophosphoglycerol + H+ + Hexadecenoate (n-C16:1)  (cytosol)

84. Lysophospholipase L2 (2-acylglycerophosphoglycerol, n-C18:0)
   2-Acyl-sn-glycero-3-phosphoglycerol (n-C18:0) + H2O -> Glycerophosphoglycerol + H+ + Octadecanoate (n-C18:0)  (cytosol)

85. Lysophospholipase L2 (2-acylglycerophosphoglycerol, n-C18:1)
   2-Acyl-sn-glycero-3-phosphoglycerol (n-C18:1) + H2O -> Glycerophosphoglycerol + H+ + Octadecenoate (n-C18:1)  (cytosol)

86. Phosphatidate phosphatase (periplasmic, n-C12:0)
   H2O + 1,2-didodecanoyl-sn-glycerol 3-phosphate -> 1,2-Diacyl-sn-glycerol (didodecanoyl, n-C12:0) + Phosphate  (periplasm)

87. Phosphatidate phosphatase (periplasmic, n-C14:0)
   H2O + 1,2-ditetradecanoyl-sn-glycerol 3-phosphate -> 1,2-Diacyl-sn-glycerol (ditetradecanoyl, n-C14:0) + Phosphate  (periplasm)

88. Phosphatidate phosphatase (periplasmic, n-C16:1)
   H2O + 1,2-dihexadec-9-enoyl-sn-glycerol 3-phosphate -> 1,2-Diacyl-sn-glycerol (dihexadec-9-enoyl, n-C16:1) + Phosphate  (periplasm)

89. Phosphatidate phosphatase (periplasmic, n-C18:0)
   H2O + 1,2-dioctadecanoyl-sn-glycerol 3-phosphate -> 1,2-Diacyl-sn-glycerol (dioctadecanoyl, n-C18:0) + Phosphate  (periplasm)

90. Phosphatidate phosphatase (periplasmic, n-C18:1)
   H2O + 1,2-dioctadec-11-enoyl-sn-glycerol 3-phosphate -> 1,2-Diacyl-sn-glycerol (dioctadec-11-enoyl, n-C18:1) + Phosphate  (periplasm)

91. Phosphatidylglycerol phosphate phosphatase (periplasm, n-C14:0), EC 3.1.3.27
   H2O + Phosphatidylglycerophosphate (didodecanoyl, n-C12:0) -> Phosphatidylglycerol (didodecanoyl, n-C12:0) + Phosphate  (periplasm)

92. Phospholipase A1 (phosphatidylglycerol, n-C12:0) (periplasm)
   H2O + Phosphatidylglycerol (didodecanoyl, n-C12:0) -> 2-Acyl-sn-glycero-3-phosphoglycerol (n-C12:0) + Dodecanoate (n-C12:0) + H+  (periplasm)

93. Phosphatidylglycerol phosphate phosphatase (periplasm, n-C14:0)
   H2O + Phosphatidylglycerophosphate (ditetradecanoyl, n-C14:0) -> Phosphatidylglycerol (ditetradecanoyl, n-C14:0) + Phosphate  (periplasm)

94. Phospholipase A1 (phosphatidylglycerol, n-C14:0) (periplasm)
   H2O + Phosphatidylglycerol (ditetradecanoyl, n-C14:0) -> 2-Acyl-sn-glycero-3-phosphoglycerol (n-C14:0) + H+ + Tetradecanoate (n-C14:0)  (periplasm)

95. Phosphatidylglycerol phosphate phosphatase (periplasm, n-C14:1)
   H2O + Phosphatidylglycerophosphate (ditetradec-7-enoyl, n-C14:1) -> Phosphatidylglycerol (ditetradec-7-enoyl, n-C14:1) + Phosphate  (periplasm)

96. Cardiolipin synthase (periplasmic, n-C14:1)
   2 Phosphatidylglycerol (ditetradec-7-enoyl, n-C14:1) <-> Cardiolipin (tetratetradec-7-enoyl, n-C14:1) + Glycerol  (periplasm)
   Genes: WP_051589378.1

97. Cardiolipin hydrolase (periplasm, n-C14:1)
   Cardiolipin (tetratetradec-7-enoyl, n-C14:1) + H2O -> H+ + 1,2-ditetradec-7-enoyl-sn-glycerol 3-phosphate + Phosphatidylglycerol (ditetradec-7-enoyl, n-C14:1)  (periplasm)

98. Phosphatidate phosphatase (periplasmic, n-C14:1)
   H2O + 1,2-ditetradec-7-enoyl-sn-glycerol 3-phosphate -> 1,2-Diacyl-sn-glycerol (ditetradec-7-enoyl, n-C14:1) + Phosphate  (periplasm)

99. Phospholipase A1 (phosphatidylglycerol, n-C14:1) (periplasm)
   H2O + Phosphatidylglycerol (ditetradec-7-enoyl, n-C14:1) -> 2-Acyl-sn-glycero-3-phosphoglycerol (n-C14:1) + H+ + Tetradecenoate (n-C14:1)  (periplasm)

100. Phosphatidylglycerol phosphate phosphatase (periplasm, n-C16:0), EC 3.1.3.27
   H2O + Phosphatidylglycerophosphate (dihexadecanoyl, n-C16:0) -> Phosphatidylglycerol (dihexadecanoyl, n-C16:0) + Phosphate  (periplasm)

101. Phospholipase A1 (phosphatidylglycerol, n-C16:0) (periplasm)
   H2O + Phosphatidylglycerol (dihexadecanoyl, n-C16:0) -> 2-Acyl-sn-glycero-3-phosphoglycerol (n-C16:0) + H+ + Hexadecanoate (n-C16:0)  (periplasm)

102. Phosphatidylglycerol phosphate phosphatase (periplasm, n-C16:1), EC 3.1.3.27
   H2O + Phosphatidylglycerophosphate (dihexadec-9-enoyl, n-C16:1) -> Phosphatidylglycerol (dihexadec-9-enoyl, n-C16:1) + Phosphate  (periplasm)

103. Phospholipase A1 (phosphatidylglycerol, n-C16:1) (periplasm)
   H2O + Phosphatidylglycerol (dihexadec-9-enoyl, n-C16:1) -> 2-Acyl-sn-glycero-3-phosphoglycerol (n-C16:1) + H+ + Hexadecenoate (n-C16:1)  (periplasm)

104. Phosphatidylglycerol phosphate phosphatase (periplasm, n-C18:0), EC 3.1.3.27
   H2O + Phosphatidylglycerophosphate (dioctadecanoyl, n-C18:0) -> Phosphatidylglycerol (dioctadecanoyl, n-C18:0) + Phosphate  (periplasm)

105. Phospholipase A1 (phosphatidylglycerol, n-C18:0) (periplasm)
   H2O + Phosphatidylglycerol (dioctadecanoyl, n-C18:0) -> 2-Acyl-sn-glycero-3-phosphoglycerol (n-C18:0) + H+ + Octadecanoate (n-C18:0)  (periplasm)

106. Phosphatidylglycerol phosphate phosphatase (periplasm, n-C18:1), EC 3.1.3.27
   H2O + Phosphatidylglycerophosphate (dioctadec-11-enoyl, n-C18:1) -> Phosphatidylglycerol (dioctadec-11-enoyl, n-C18:1) + Phosphate  (periplasm)

107. Phospholipase A1 (phosphatidylglycerol, n-C18:1) (periplasm)
   H2O + Phosphatidylglycerol (dioctadec-11-enoyl, n-C18:1) -> 2-Acyl-sn-glycero-3-phosphoglycerol (n-C18:1) + H+ + Octadecenoate (n-C18:1)  (periplasm)

108. Phospholipase A1 (phosphatidylethanolamine, n-C12:0) (periplasm)
   H2O + Phosphatidylethanolamine (didodecanoyl, n-C12:0) -> 2-Acyl-sn-glycero-3-phosphoethanolamine (n-C12:0) + Dodecanoate (n-C12:0) + H+  (periplasm)

109. Phospholipase A1 (phosphatidylethanolamine, n-C14:0) (periplasm)
   H2O + Phosphatidylethanolamine (ditetradecanoyl, n-C14:0) -> 2-Acyl-sn-glycero-3-phosphoethanolamine (n-C14:0) + H+ + Tetradecanoate (n-C14:0)  (periplasm)

110. Phospholipase A1 (phosphatidylethanolamine, n-C14:1) (periplasm)
   H2O + Phosphatidylethanolamine (ditetradec-7-enoyl, n-C14:1) -> 2-Acyl-sn-glycero-3-phosphoethanolamine (n-C14:1) + H+ + Tetradecenoate (n-C14:1)  (periplasm)

111. Phospholipase A1 (phosphatidylethanolamine, n-C16:0) (periplasm), EC 3.1.1.32
   H2O + Phosphatidylethanolamine (dihexadecanoyl, n-C16:0) -> 2-Acyl-sn-glycero-3-phosphoethanolamine (n-C16:0) + H+ + Hexadecanoate (n-C16:0)  (periplasm)

112. Phospholipase A1 (phosphatidylethanolamine, n-C16:1) (periplasm)
   H2O + Phosphatidylethanolamine (dihexadec-9enoyl, n-C16:1) -> 2-Acyl-sn-glycero-3-phosphoethanolamine (n-C16:1) + H+ + Hexadecenoate (n-C16:1)  (periplasm)

113. Phospholipase A1 (phosphatidylethanolamine, n-C18:0) (periplasm), EC 3.1.1.32
   H2O + Phosphatidylethanolamine (dioctadecanoyl, n-C18:0) -> 2-Acyl-sn-glycero-3-phosphoethanolamine (n-C18:0) + H+ + Octadecanoate (n-C18:0)  (periplasm)

114. Phospholipase A1 (phosphatidylethanolamine, n-C18:1) (periplasm)
   H2O + Phosphatidylethanolamine (dioctadec-11-enoyl, n-C18:1) -> 2-Acyl-sn-glycero-3-phosphoethanolamine (n-C18:1) + H+ + Octadecenoate (n-C18:1)  (periplasm)